One subsystem of MegaModel for ASV00410 from 2 GCFs (ModelSEED/ProjectNotebooks), a genome-scale metabolic model of an organism or community that the file does not name: 4 reactions and 3 genes.
The model file names no subsystems; reactions are grouped by the subsystem or pathway that their identifiers have in BiGG, VMH, KEGG or MetaCyc, so a group may be only a fragment of its pathway.

1. glutamine synthetase (uaaAgld), EC 6.3.1.2
   Undecaprenyl-diphospho-N-acetylmuramoyl-(N-acetylglucosamine)-L-alanyl-D-glutamyl-L-lysyl-D-alanyl-D-alanine + ATP + Ammonium => Undecaprenyl-diphospho-N-acetylmuramoyl-(N-acetylglucosamine)-L-alanyl-D-glutaminyl-L-lysyl-D-alanyl-D-alanine + ADP + proton + hydrogenphosphate  (cytosol)
   Genes: g.24438.CDS.1697
   MetaNetX MNXR83019

2. phospho-N-acetylmuramoyl-pentapeptide-transferase (gamma-glutamate), EC 2.7.8.13
   UDP-N-acetylmuramoyl-L-alanyl-gamma-D-glutamyl-L-lysyl-D-alanyl-D-alanine + Undecaprenyl phosphate => Undecaprenyl-diphospho-N-acetylmuramoyl-L-alanyl-gamma-D-glutamyl-L-lysyl-D-alanyl-D-alanine + UMP  (cytosol)
   Genes: g.24438.CDS.650
   MetaNetX MNXR55822

3. UDP-N-acetylglucosamine-N-acetylmuramyl-(pentapeptide)pyrophosphoryl-undecaprenol N-acetylglucosamine transferase, EC 2.4.1.227
   Undecaprenyl-diphospho-N-acetylmuramoyl-L-alanyl-gamma-D-glutamyl-L-lysyl-D-alanyl-D-alanine + UDP-N-acetyl-alpha-D-glucosamine(2-) => proton + Undecaprenyl-diphospho-N-acetylmuramoyl-(N-acetylglucosamine)-L-alanyl-gamma-D-glutamyl-L-lysyl-D-alanyl-D-alanine + UDP  (cytosol)
   Genes: g.24438.CDS.954
   MetaNetX MNXR55984

4. glutamine synthetase (uaaGgla), EC 6.3.1.2
   Undecaprenyl-diphospho-N-acetylmuramoyl-(N-acetylglucosamine)-L-alanyl-gamma-D-glutamyl-L-lysyl-D-alanyl-D-alanine + ATP + Ammonium => Undecaprenyl-diphospho-N-acetylmuramoyl-(N-acetylglucosamine)-L-alanyl-D-isoglutaminyl-L-lysyl-D-alanyl-D-alanine + ADP + proton + hydrogenphosphate  (cytosol)
   Genes: g.24438.CDS.1697
   MetaNetX MNXR83020

Genes: g.24438.CDS.1697, g.24438.CDS.650, g.24438.CDS.954

Subsystem: Peptidoglycan Metabolism